Ubiquinone and other terpenoid-quinone biosynthesis in Lactobacillus johnsonii NCC 533
Subsystem of AGORA 1.03 Lactobacillus johnsonii NCC 533, a genome-scale metabolic model of Lactobacillus johnsonii NCC 533. It holds 14 reactions and 1 gene.

- chorismate → 4-hydroxybenzoate + pyruvate in the cytosol. Chorismate pyruvate lyase (EC 4.1.3.40), no gene assigned.
- 4-hydroxybenzoate + all-trans-Octaprenyl diphosphate → 3-Octaprenyl-4-hydroxybenzoate + Diphosphate in the cytosol. Hydroxybenzoate octaprenyltransferase (EC 2.5.1.39), no gene assigned.
- 3-Octaprenyl-4-hydroxybenzoate + proton → 2-Octaprenylphenol + carbon dioxide in the cytosol. Octaprenyl-hydroxybenzoate decarboxylase (EC 4.1.1.98), no gene assigned.
- 2-Octaprenylphenol + 2 ATP + 3 Water + Nicotinamide adenine dinucleotide → 2-Octaprenyl-6-hydroxyphenol + 2 ADP + 3 proton + Nicotinamide adenine dinucleotide - reduced + 2 hydrogenphosphate in the cytosol. 2-Octaprenylphenol hydroxylase (anaerobic), no gene assigned.
- 2-Octaprenyl-6-hydroxyphenol + S-Adenosyl-L-methionine → 2-Octaprenyl-6-methoxyphenol + S-Adenosyl-L-homocysteine + proton in the cytosol. 2-octaprenyl-6-hydroxyphenol methylase (EC 2.1.1.222), no gene assigned.
- 2-Octaprenyl-6-methoxyphenol + 2 ATP + 3 Water + Nicotinamide adenine dinucleotide → 2-Octaprenyl-6-methoxy-1,4-benzoquinol + 2 ADP + 3 proton + Nicotinamide adenine dinucleotide - reduced + 2 hydrogenphosphate in the cytosol. 2-octaprenyl-6-methoxyphenol hydroxylase (anaerobic), no gene assigned.
- 2-Octaprenyl-6-methoxy-1,4-benzoquinol + S-Adenosyl-L-methionine → 2-Octaprenyl-3-methyl-6-methoxy- 1,4-benzoquinol + S-Adenosyl-L-homocysteine + proton in the cytosol. 2-Octaprenyl-6-methoxy-benzoquinol methylase (EC 2.1.1.201), no gene assigned.
- 2-Octaprenyl-3-methyl-6-methoxy- 1,4-benzoquinol + 2 ATP + 3 Water + Nicotinamide adenine dinucleotide → 2-Octaprenyl-3-methyl-5-hydroxy-6-methoxy-1,4-benzoquinol + 2 ADP + 3 proton + Nicotinamide adenine dinucleotide - reduced + 2 hydrogenphosphate in the cytosol. 2-Octaprenyl-3-methyl-6-methoxy-1,4-benzoquinol hydroxylase (anaerobic), no gene assigned.
- 2-Octaprenyl-3-methyl-5-hydroxy-6-methoxy-1,4-benzoquinol + S-Adenosyl-L-methionine → S-Adenosyl-L-homocysteine + proton + Ubiquinol-8 in the cytosol. 3-Dimethylubiquinonol 3-methyltransferase (EC 2.1.1.64), no gene assigned.
- S-Adenosyl-L-homocysteine + proton + Menaquinone 7 → 2-Demethylmenaquinone 7 + S-Adenosyl-L-methionine in the cytosol. S-adenosylmethione:2-demthylmenaquinone methyltransferase (menaquinone 7), reversed, no gene assigned.
- 2-Demethylmenaquinone 7 + carbon dioxide + Nicotinamide adenine dinucleotide - reduced + Diphosphate → 1,4-Dihydroxy-2-naphthoate + all-trans-Heptaprenyl diphosphate + Nicotinamide adenine dinucleotide in the cytosol. 1,4-dihydroxy-2-naphthoate polyprenyltransferase, no gene assigned.
- 1,4-Dihydroxy-2-naphthoate + proton + all-trans-Octaprenyl diphosphate → 2-Demethylmenaquinol 8 + carbon dioxide + Diphosphate in the cytosol. 1,4-dihydroxy-2-naphthoate octaprenyltransferase (EC 2.5.1.74), no gene assigned.
- 2-Demethylmenaquinone 8 + S-Adenosyl-L-methionine ⇌ S-Adenosyl-L-homocysteine + proton + Menaquinone 8 in the cytosol. S-adenosylmethione:2-demthylmenaquinone methyltransferase (menaquinone 8), encoded by 257314.11.peg.57.
- S-Adenosyl-L-methionine + Demethylphylloquinone ⇌ S-Adenosyl-L-homocysteine + proton + phylloquinone in the cytosol. 2-heptaprenyl-1,4-naphthoquinone methyltransferase (EC 2.1.1.163), encoded by 257314.11.peg.57 or 257314.11.peg.57.